One subsystem of 948102.3 (emmamglass/ProbioticsAndWomensHealth), a genome-scale metabolic model of Mycobacteroides franklinii: 3 reactions and 4 genes.
The model file names no subsystems; reactions are grouped by the subsystem or pathway that their identifiers have in BiGG, VMH, KEGG or MetaCyc, so a group may be only a fragment of its pathway.
Gene identifiers with a prefix, such as mche:BB28_07380, appear to be sequence matches in KEGG and can belong to other species.

- L-Glutamate ⇌ D-Glutamate in the cytosol. Glutamate Racemase (EC 5.1.1.3), encoded by mche:BB28_07380.
- UDP-N-acetylmuramoyl-L-alanine + D-Glutamate + ATP → UDP-N-acetylmuramoyl-L-alanyl-D-glutamate + ADP + Phosphate + H+ in the cytosol. UDP-N-acetylmuramoyl-L-alanine:D-glutamate ligase(ADP-forming) (EC 6.3.2.9), encoded by miz:BAB75_10885.
- ATP + L-Alanine + UDP-MurNAc → ADP + Phosphate + H+ + UDP-N-acetylmuramoyl-L-alanine in the cytosol. UDP-N-acetylmuramate:L-alanine ligase (ADP-forming) (EC 6.3.2.8), encoded by ndk:I601_2734 or mmv:MYCMA_1054.

Subsystem: D-Glutamine and D-glutamate metabolism